Alanine, aspartate and glutamate metabolism in Parabacteroides distasonis ATCC 8503
Subsystem of KBase model GCF_000012845.1, a genome-scale metabolic model of Parabacteroides distasonis ATCC 8503. It holds 15 reactions and 28 genes.
The model file names no subsystems; reactions are grouped by the subsystem or pathway that their identifiers have in BiGG, VMH, KEGG or MetaCyc, so a group may be only a fragment of its pathway.

1. L-Aspartic acid:oxygen oxidoreductase (deaminating) (rxn00262_c0), EC 1.4.3.16, 1.4.3.2
   H2O + O2 + L-Aspartate → NH3 + H2O2 + Oxaloacetate  (cytosol)
   Genes: BDI_RS15135

2. L-Aspartate:2-oxoglutarate aminotransferase (rxn00260_c0), EC 2.6.1.1
   2-Oxoglutarate + L-Aspartate ⇌ L-Glutamate + Oxaloacetate  (cytosol)
   Genes: BDI_RS07310 and BDI_RS06265 and BDI_RS10135 and BDI_RS06885 and BDI_RS17445 and BDI_RS07145 and BDI_RS07070

3. (S)-1-pyrroline-5-carboxylate:NAD+ oxidoreductase (rxn00503_c0), EC 1.5.1.12
   2 H2O + NAD + 1-Pyrroline-5-carboxylate ⇌ NADH + L-Glutamate + H+  (cytosol)
   Genes: BDI_RS11245

4. L-Glutamate:ammonia ligase (ADP-forming) (rxn00187_c0), EC 6.3.1.2
   ATP + NH3 + L-Glutamate → ADP + Phosphate + L-Glutamine + H+  (cytosol)
   Genes: (BDI_RS18865 and BDI_RS01610 and BDI_RS05085) or BDI_RS19645

5. L-aspartate:L-glutamine amido-ligase (AMP-forming) (rxn00416_c0), EC 6.3.5.4
   H2O + ATP + L-Aspartate + L-Glutamine → PPi + AMP + L-Glutamate + 2 H+ + L-Asparagine  (cytosol)
   Genes: BDI_RS01630

6. L-Glutamate:NADP+ oxidoreductase (deaminating) (rxn00184_c0), EC 1.4.1.3, 1.4.1.4
   H2O + NADP + L-Glutamate ⇌ NADPH + NH3 + 2-Oxoglutarate + H+  (cytosol)
   Genes: BDI_RS19030 and BDI_RS19055

7. L-Glutamate:NADP+ oxidoreductase (transaminating) (rxn00085_c0), EC 1.4.1.13
   NADP + 2 L-Glutamate ⇌ NADPH + 2-Oxoglutarate + L-Glutamine + H+  (cytosol)
   Genes: BDI_RS01640 and BDI_RS18410 and BDI_RS01635

8. L-Glutamine amidohydrolase (rxn00189_c0), EC 3.5.1.2, 3.5.1.38, 6.3.5.4
   H2O + L-Glutamine → NH3 + L-Glutamate  (cytosol)
   Genes: BDI_RS04055 or BDI_RS01595

9. L-glutamate 1-carboxy-lyase (4-aminobutanoate-forming) (rxn00194_c0), EC 4.1.1.15
   L-Glutamate + H+ → CO2 + GABA  (cytosol)
   Genes: BDI_RS04060

10. L-glutamine:D-fructose-6-phosphate isomerase (deaminating) (rxn00555_c0), EC 2.6.1.16
   L-Glutamine + D-fructose-6-phosphate → L-Glutamate + D-Glucosamine phosphate  (cytosol)

11. L-Aspartate:ammonia ligase (AMP-forming) (rxn00340_c0), EC 6.3.1.1, 6.3.5.4
   ATP + NH3 + L-Aspartate → PPi + AMP + 2 H+ + L-Asparagine  (cytosol)
   Genes: BDI_RS18585

12. L-Alanine:NAD+ oxidoreductase (deaminating) (rxn00278_c0), EC 1.4.1.1
   H2O + NAD + L-Alanine ⇌ NADH + NH3 + Pyruvate + H+  (cytosol)
   Genes: BDI_RS02400 and BDI_RS14030

13. L-Citrulline:L-aspartate ligase (AMP-forming) (rxn01434_c0), EC 6.3.4.5
   ATP + L-Aspartate + Citrulline ⇌ PPi + AMP + 2 H+ + L-Argininosuccinate  (cytosol)
   Genes: BDI_RS00340

14. 2-(Nomega-L-arginino)succinate arginine-lyase (fumarate-forming) (rxn00802_c0), EC 4.3.2.1
   L-Argininosuccinate ⇌ L-Arginine + Fumarate  (cytosol)
   Genes: BDI_RS18445

15. L-Aspartate ammonia-lyase (rxn00347_c0), EC 3.5.1.38, 4.3.1.1
   L-Aspartate ⇌ NH3 + Fumarate  (cytosol)
   Genes: BDI_RS02945